De Novo Triacylglycerol Biosynthesis TG(20:0/15:0/i-18:0) (SMP0033685, PW034587)

Organism: Homo sapiens
Category: Metabolite Pathway / Metabolic

Summary:
A triglyceride (TG, triacylglycerol, TAG, or triacylglyceride) is an ester derived from glycerol and three fatty acids. Triglycerides are the main constituents of body fat in humans and other animals, as well as vegetable fat. They are also present in the blood to enable the bidirectional transference of adipose fat and blood glucose from the liver, and are a major component of human skin oils. (Wikipedia) De novo biosynthesis of triglycerides is also known as the phosphatidic acid pathway, and it is mainly associated with the liver and adipose tissue. All membrane-localized enzymes are coloured dark green in the image. First, dihydroxyacetone phosphate (or glycerone phosphate) from glycolysis is used by the cytosolic enzyme glycerol-3-phosphate dehydrogenase [NAD(+)] to synthesize sn-glycerol 3-phosphate. Second, the mitochondrial outer membrane enzyme glycerol-3-phosphate acyltransferase esterifies an acyl-group to the sn-1 position of sn-glycerol 3-phosphate to form 1-acyl-sn-glycerol 3-phosphate (lysophosphatidic acid or LPA). The next three steps are localized to the endoplasmic reticulum membrane. The enzyme 1-acyl-sn-glycerol-3-phosphate acyltransferase converts LPA into phosphatidic acid (1,2-diacyl-sn-glycerol 3-phosphate) by esterifying an acyl-group to the sn-2 position of the glycerol backbone. Next, magnesium-dependent phosphatidate phosphatase catalyzes the conversion of phosphatidic acid into diacylglycerol. Last, the enzyme diacylglycerol O-acyltransferase synthesizes triacylglycerol from diacylglycerol and a fatty acyl-CoA.

Proteins:
Glycerol-3-phosphate acyltransferase 1, mitochondrial (GPAM, Q9HCL2); Glycerol-3-phosphate dehydrogenase [NAD(+)], cytoplasmic (GPD1, P21695); 1-acyl-sn-glycerol-3-phosphate acyltransferase alpha (AGPAT1, Q99943); Diacylglycerol O-acyltransferase 1 (DGAT1, O75907); Phosphatidate phosphatase LPIN1 (LPIN1, Q14693)

Metabolites:
Coenzyme A; DG(20:0/15:0/0:0); Dihydroxyacetone phosphate; Eicosanoyl-CoA; Glycerol 3-phosphate; Hydrogen Ion; Isooctadecanoyl-CoA; LPA(20:0/0:0); NAD; NADH; PA(20:0/15:0); Pentadecanoyl-CoA; Phosphate; TG(20:0/15:0/i-18:0); Water

Reactions and transport:
1. NADH + Dihydroxyacetone phosphate + Hydrogen Ion => NAD + Glycerol 3-phosphate; catalyst: Glycerol-3-phosphate dehydrogenase [NAD(+)], cytoplasmic (GPD1)
2. Eicosanoyl-CoA + Glycerol 3-phosphate => Coenzyme A + LPA(20:0/0:0); catalyst: Glycerol-3-phosphate acyltransferase 1, mitochondrial (GPAM)
3. LPA(20:0/0:0) + Pentadecanoyl-CoA => Coenzyme A + PA(20:0/15:0); catalyst: 1-acyl-sn-glycerol-3-phosphate acyltransferase alpha (AGPAT1)
4. Water + PA(20:0/15:0) => DG(20:0/15:0/0:0) + Phosphate; catalyst: Phosphatidate phosphatase LPIN1 (LPIN1)
5. Isooctadecanoyl-CoA + DG(20:0/15:0/0:0) => Coenzyme A + TG(20:0/15:0/i-18:0); catalyst: Diacylglycerol O-acyltransferase 1 (DGAT1)

Linked pathways:
Glycolysis via Dihydroxyacetone phosphate

References:
PMID 18238778, PMID 21873652, PMID 16214399, PMID 8944226, PMID 24549054, PMID 7772607, PMID 14702039, PMID 17974005